Bile acid biosynthesis in Homo sapiens (part 2 of 2)
Subsystem of blankName (saracardoso/Metabolic_Models), a genome-scale metabolic model of Homo sapiens. It holds 230 reactions and 97 genes.

116. MAR01682, EC 1.14.13.15
   5beta-cholestane-3alpha,7alpha-diol + H+ + NADPH + O2 -> 5beta-cholestane-3alpha,7alpha,26-triol + H2O + NADP+  (mitochondria)
   Genes: CYP27A1
   Evidence: PMID 1708392, 2019602, 9660774 Closed in the default model.

117. MAR01685, EC 1.14.13.15
   5beta-cholestane-3alpha,7alpha,26-triol + NADP+ -> 3alpha,7alpha-dihydroxy-5beta-cholestan-26-al + H+ + NADPH  (mitochondria)
   Genes: CYP27A1
   Evidence: PMID 1708392, 9660774 Closed in the default model.

118. MAR01693, EC 1.14.13.15
   3alpha,7alpha-dihydroxy-5beta-cholestan-26-al + NADPH + O2 -> 3alpha,7alpha-dihydroxy-5beta-cholestanate + H2O + NADP+  (mitochondria)
   Genes: CYP27A1
   Evidence: PMID 1708392, 9660774 Closed in the default model.

119. RE1807M (MAR02891), EC 1.14.13.67
   3alpha,7alpha-dihydroxy-5beta-cholestan-26-al + H2O + NADP+ -> 3alpha,7alpha-dihydroxy-5beta-cholestanate + 2 H+ + NADPH  (mitochondria)
   Genes: CYP27A1
   Evidence: PMID 9660774 Closed in the default model.

120. 5-Beta-Cytochrome P450, Family 27, Subfamily A, Polypeptide 1 (MAR01567), EC 1.14.13.15
   5beta-cholestane-3alpha,7alpha,26-triol + H+ + NADPH + O2 -> 3alpha,7alpha-dihydroxy-5beta-cholestan-26-al + 2 H2O + NADP+  (mitochondria)
   Genes: CYP27A1 Closed in the default model.

121. RE1804M (MAR02885), EC 1.5.3.11
   5beta-cholestane-3alpha,7alpha,26-triol + NAD+ -> 3alpha,7alpha-dihydroxy-5beta-cholestan-26-al + H+ + NADH  (mitochondria)
   Genes: CYP27A1
   Evidence: PMID 9660774 Closed in the default model.

122. MAR01687, EC 1.14.15.15
   5beta-cholestane-3alpha,7alpha-diol + H+ + NADPH + O2 -> 5beta-cholestane-3alpha,7alpha,27-triol + H2O + NADP+  (mitochondria)
   Genes: CYP27A1
   Evidence: PMID 11454857 Closed in the default model.

123. MAR01689, EC 1.14.15.15
   5beta-cholestane-3alpha,7alpha,27-triol + NAD+ -> 3alpha,7alpha-dihydroxy-5beta-cholestan-27-al + H+ + NADH  (mitochondria)
   Genes: CYP27A1
   Evidence: PMID 9660774 Closed in the default model.

124. MAR01691, EC 1.14.13.15
   3alpha,7alpha-dihydroxy-5beta-cholestan-27-al + H2O + NADP+ -> 3alpha,7alpha-dihydroxy-5beta-cholestanate + 2 H+ + NADPH  (mitochondria)
   Genes: CYP27A1
   Evidence: PMID 9660774 Closed in the default model.

125. MAR01699, EC 6.2.1.28, 6.2.1.7
   3alpha,7alpha-dihydroxy-5beta-cholestanate + ATP + CoA -> 25(R)DHCA-CoA + AMP + PPi  (endoplasmic reticulum)
   Genes: SLC27A5 or SLC27A2
   Evidence: PMID 10198260, 12543708, 3183523

126. MAR01700, EC 6.2.1.28, 6.2.1.7
   3alpha,7alpha-dihydroxy-5beta-cholestanate + ATP + CoA -> 25(R)DHCA-CoA + AMP + PPi  (peroxisome)
   Genes: SLC27A5 or SLC27A2
   Evidence: PMID 10198260, 12543708, 3183523

127. MAR01703, EC 5.1.99.4
   25(R)DHCA-CoA <-> 25(S)DHCA-CoA  (peroxisome)
   Genes: AMACR
   Evidence: PMID 7649182, 11060344, 10655068

128. MAR01704, EC 1.17.99.3
   25(S)DHCA-CoA + O2 -> 3alpha,7alpha-dihydroxy-5beta-cholest-24-enoyl-CoA + H2O2  (peroxisome)
   Genes: ACOX2
   Evidence: PMID 8943006, 8387517

129. MAR01706, EC 4.2.1.107
   3alpha,7alpha-dihydroxy-5beta-cholest-24-enoyl-CoA + H2O -> (24R,25R)3alpha,7alpha,24-trihydroxy-5beta-cholestanoyl-CoA  (peroxisome)
   Genes: ACAA1 and EHHADH and HSD17B4
   Evidence: PMID 8902629

130. MAR01708, EC 4.2.1.107
   (24R,25R)3alpha,7alpha,24-trihydroxy-5beta-cholestanoyl-CoA + NAD+ -> 3alpha,7alpha-dihydroxy-24-oxo-5beta-cholestanoyl coa + H+ + NADH  (peroxisome)
   Genes: ACAA1 and EHHADH and HSD17B4
   Evidence: PMID 8902629

131. MAR01710, EC 2.3.1.176, 2.3.1.154
   3alpha,7alpha-dihydroxy-24-oxo-5beta-cholestanoyl coa + CoA -> chenodeoxycholoyl-CoA + propanoyl-CoA  (peroxisome)
   Genes: ACAA1 or SCP2 or MYO5B
   Evidence: PMID 1703300, 10706581

132. MAR01720, EC 2.3.1.65
   chenodeoxycholoyl-CoA + taurine -> CoA + taurochenodeoxycholate  (peroxisome)
   Genes: BAAT
   Evidence: PMID 12810727, 6884990 Closed in the default model.

133. Bile Acid Coenzyme A: Amino Acid N-Acyltransferase (MAR00085), EC 2.3.1.65
   chenodeoxycholoyl-CoA + glycine -> CoA + glycochenodeoxycholate  (peroxisome)
   Genes: BAAT Closed in the default model.

134. Hydroxysteroid (17-Beta) Dehydrogenase 4 (MAR01456)
   (24R,25R)3alpha,7alpha,24-trihydroxy-5beta-cholestanoyl-CoA + 2 H+ + 2 NADPH + O2 -> 3alpha,7alpha-dihydroxy-5beta-cholest-24-enoyl-CoA + 3 H2O + 2 NADP+  (peroxisome)
   Genes: HSD17B4

135. Acyl-Coenzyme A Oxidase 2, Branched Chain (MAR00059), EC 1.3.3.6
   3alpha,7alpha-dihydroxy-5beta-cholest-24-enoyl-CoA + FADH2 + 0.5 O2 -> (24R,25R)3alpha,7alpha,24-trihydroxy-5beta-cholestanoyl-CoA + FAD  (peroxisome)
   Genes: ACOX2
   Evidence: PMID 11181649 Closed in the default model.

136. Peroxisomal Thiolase 2 (MAR01711), EC 2.7.7.4
   7 3alpha,7alpha-dihydroxy-5beta-cholest-24-enoyl-CoA + 3 CO2 + 8 CoA + 2 H2O -> 8 propanoyl-CoA + 7 Chenodeoxyglycocholoyl Coenzyme A  (peroxisome)
   Genes: SCP2
   Evidence: PMID 1703300

137. Bile Acid Coenzyme A: Amino Acid N-Acyltransferase (MAR00084), EC 2.3.1.65
   glycine + Chenodeoxyglycocholoyl Coenzyme A -> CoA + glycochenodeoxycholate  (peroxisome)
   Genes: BAAT

138. Alpha-Methylacyl Coenzyme A Racemase (Reductase) (MAR00069), EC 5.1.99.4
   25(R)DHCA-CoA + 0.5 O2 -> 3alpha,7alpha-dihydroxy-5beta-cholest-24-enoyl-CoA + H2O  (peroxisome)
   Genes: AMACR

139. Propionyl Coenzyme A C2-Trimethyltridecanoyltransferase (MAR02953), EC 2.3.1.154
   25(R)DHCA-CoA + CoA + O2 -> chenodeoxycholoyl-CoA + H2O + propanoyl-CoA  (peroxisome)
   Genes: SCP2
   Evidence: PMID 10706581

140. MAR01727, EC 6.2.1.7
   AMP + chenodeoxycholoyl-CoA + PPi <-> ATP + chenodiol + CoA  (endoplasmic reticulum)
   Genes: SLC27A5 or SLC27A2
   Evidence: PMID 10749848, 10884298, 15026425, 438652, 6173037

141. MAR01735, EC 1.14.13.98
   cholesterol + H+ + NADPH + O2 -> 24-hydroxycholesterol + H2O + NADP+  (cytosol)
   Genes: CYP46A1
   Evidence: PMID 14640697, 10377398

142. MAR01737, EC 1.14.13.99
   24-hydroxycholesterol + H+ + NADPH + O2 -> cholest-5-ene-3beta,7alpha,24(S)-triol + H2O + NADP+  (cytosol)
   Genes: CYP39A1
   Evidence: PMID 10748047

143. MAR01738, EC 1.1.1.181
   cholest-5-ene-3beta,7alpha,24(S)-triol + NAD+ -> 4-cholesten-7alpha,24(S)-diol-3-one + H+ + NADH  (cytosol)
   Genes: HSD3B7
   Evidence: PMID 12679481, 11067870

144. MAR01739, EC 1.14.13.95
   4-cholesten-7alpha,24(S)-diol-3-one + H+ + NADPH + O2 -> 4-cholesten-7alpha,12alpha,24(S)-triol-3-one + H2O + NADP+  (cytosol)
   Genes: CYP8B1
   Evidence: PMID 10051404

145. MAR01740, EC 1.3.1.3
   4-cholesten-7alpha,12alpha,24(S)-triol-3-one + H+ + NADPH -> 5beta-cholestan-7alpha,12alpha,24(S)-triol-3-one + NADP+  (cytosol)
   Genes: AKR1D1
   Evidence: PMID 7508385

146. MAR01742, EC 1.1.1.50
   5beta-cholestan-7alpha,12alpha,24(S)-triol-3-one + H+ + NADPH -> 5beta-cholestan-3alpha,7alpha,12alpha,24(S)-tetrol + NADP+  (cytosol)
   Genes: AKR1C4
   Evidence: PMID 11158055

147. MAR01741, EC 1.3.1.3
   4-cholesten-7alpha,24(S)-diol-3-one + H+ + NADPH -> 5beta-cholestan-7alpha,24(S)-diol-3-one + NADP+  (cytosol)
   Genes: AKR1D1
   Evidence: PMID 7508385

148. MAR01743, EC 1.1.1.50
   5beta-cholestan-7alpha,24(S)-diol-3-one + H+ + NADPH -> 5beta-cholestan-3alpha,7alpha,24(S)-triol + NADP+  (cytosol)
   Genes: AKR1C4
   Evidence: PMID 11158055

149. MAR01746, EC 1.14.13.15
   5beta-cholestan-3alpha,7alpha,12alpha,24(S)-tetrol + H+ + NADPH + O2 -> 5beta-cholestan-3alpha,7alpha,12alpha,24(S),27-pentol + H2O + NADP+  (mitochondria)
   Genes: CYP27A1
   Evidence: PMID 1708392, 2019602, 9660774

150. MAR01748, EC 1.14.13.15
   5beta-cholestan-3alpha,7alpha,12alpha,24(S),27-pentol + H+ + NADPH + O2 -> 3alpha,7alpha,12alpha,24(S)-tetrahydroxy-5beta-cholestan-27-al + 2 H2O + NADP+  (mitochondria)
   Genes: CYP27A1
   Evidence: PMID 1708392, 9660774

151. MAR01750, EC 1.14.13.15
   3alpha,7alpha,12alpha,24(S)-tetrahydroxy-5beta-cholestan-27-al + NADPH + O2 -> H2O + NADP+ + tetraHCA  (mitochondria)
   Genes: CYP27A1
   Evidence: PMID 1708392, 9660774

152. MAR01747, EC 1.14.13.15
   5beta-cholestan-3alpha,7alpha,24(S)-triol + H+ + NADPH + O2 -> 5beta-cholestan-3alpha,7alpha,24(S),27-tetrol + H2O + NADP+  (mitochondria)
   Genes: CYP27A1
   Evidence: PMID 1708392, 2019602, 9660774

153. MAR01749, EC 1.14.13.15
   5beta-cholestan-3alpha,7alpha,24(S),27-tetrol + H+ + NADPH + O2 -> 3alpha,7alpha,24(S)-trihydroxy-5beta-cholestan-27-al + 2 H2O + NADP+  (mitochondria)
   Genes: CYP27A1
   Evidence: PMID 1708392, 9660774

154. MAR01751, EC 1.14.13.15
   3alpha,7alpha,24(S)-trihydroxy-5beta-cholestan-27-al + NADPH + O2 -> 3,7,24THCA + H2O + NADP+  (mitochondria)
   Genes: CYP27A1
   Evidence: PMID 1708392, 9660774

155. MAR01754, EC 6.2.1.7
   ATP + CoA + tetraHCA -> 25(R)TetraHCA-CoA + AMP + PPi  (cytosol)
   Genes: SLC27A5 or SLC27A2
   Evidence: PMID 10479480, 10749848, 11980911

156. MAR01756, EC 6.2.1.7
   3,7,24THCA + ATP + CoA -> 3,7,24THCA-CoA + AMP + PPi  (cytosol)
   Genes: SLC27A5 or SLC27A2
   Evidence: PMID 10479480, 10749848, 11980911

157. MAR01760, EC 5.1.99.4
   25(R)TetraHCA-CoA -> (24R,25R)3alpha,7alpha,12alpha,24-tetrahydroxy-5beta-cholestanoyl-CoA  (peroxisome)
   Genes: AMACR
   Evidence: PMID 7649182, 11060344, 10655068

158. MAR01761, EC 5.1.99.4
   3,7,24THCA-CoA -> (24R,25R)3alpha,7alpha,24-trihydroxy-5beta-cholestanoyl-CoA  (peroxisome)
   Genes: AMACR
   Evidence: PMID 7649182, 11060344, 10655068

159. MAR01762, EC 1.14.13.15
   cholesterol + H+ + NADPH + O2 -> 27-hydroxycholesterol + H2O + NADP+  (mitochondria)
   Genes: CYP27A1
   Evidence: PMID 1708392 Closed in the default model.

160. MAR01765, EC 1.14.13.100
   27-hydroxycholesterol + H+ + NADPH + O2 -> cholest-5-ene-3beta,7alpha,27-triol + H2O + NADP+  (cytosol)
   Genes: CYP7B1
   Evidence: PMID 10588945 Closed in the default model.

161. MAR01766, EC 1.1.1.181
   cholest-5-ene-3beta,7alpha,27-triol + NAD+ -> 4-cholesten-7alpha,27-diol-3-one + H+ + NADH  (cytosol)
   Genes: HSD3B7
   Evidence: PMID 12679481, 11067870 Closed in the default model.

162. MAR01767, EC 1.14.13.95
   4-cholesten-7alpha,27-diol-3-one + H+ + NADPH + O2 -> 4-cholesten-7alpha,12alpha,27-triol-3-one + H2O + NADP+  (cytosol)
   Genes: CYP8B1
   Evidence: PMID 10051404 Closed in the default model.

163. MAR01768, EC 1.3.1.3
   4-cholesten-7alpha,12alpha,27-triol-3-one + H+ + NADPH -> 5beta-cholestan-7alpha,12alpha,27-triol-3-one + NADP+  (cytosol)
   Genes: AKR1D1
   Evidence: PMID 7508385 Closed in the default model.

164. MAR01770, EC 1.1.1.50
   5beta-cholestan-7alpha,12alpha,27-triol-3-one + H+ + NADPH -> 5beta-cholestane-3alpha,7alpha,12alpha,26-tetrol + NADP+  (cytosol)
   Genes: AKR1C4
   Evidence: PMID 11158055 Closed in the default model.

165. MAR01769, EC 1.3.1.3
   4-cholesten-7alpha,27-diol-3-one + H+ + NADPH -> 5beta-cholestan-7alpha,27-diol-3-one + NADP+  (cytosol)
   Genes: AKR1D1
   Evidence: PMID 7508385 Closed in the default model.

166. MAR01771, EC 1.1.1.50
   5beta-cholestan-7alpha,27-diol-3-one + H+ + NADPH -> 5beta-cholestane-3alpha,7alpha,26-triol + NADP+  (cytosol)
   Genes: AKR1C4
   Evidence: PMID 11158055 Closed in the default model.

167. MAR01776, EC 1.14.99.38
   cholesterol + H+ + NADPH + O2 -> 25-hydroxycholesterol + H2O + NADP+  (endoplasmic reticulum)
   Genes: CH25H
   Evidence: PMID 9852097

168. MAR01777, EC 1.14.13.100
   25-hydroxycholesterol + H+ + NADPH + O2 -> cholest-5-ene-3beta,7alpha,25-triol + H2O + NADP+  (endoplasmic reticulum)
   Genes: CYP7B1
   Evidence: PMID 10588945 Closed in the default model.

169. MAR01781, EC 1.14.99.38
   cholesterol + H+ + NADPH + O2 -> 20-hydroxycholesterol + H2O + NADP+  (endoplasmic reticulum)
   Genes: CH25H
   Evidence: PMID 9852097

170. MAR01783, EC 1.1.1.145, 5.3.3.1
   20-hydroxycholesterol + NAD+ -> 7alpha-hydroxycholest-4-en-3-one + H+ + NADH  (endoplasmic reticulum)
   Genes: HSD3B1 or HSD3B2
   Evidence: PMID 11067870, 11454857, 10599696, 1401999

171. MAR01784, EC 1.14.99.38
   cholesterol + H+ + NADPH + O2 -> 26-hydroxycholesterol + H2O + NADP+  (mitochondria)
   Genes: CH25H
   Evidence: PMID 9852097

172. RE2814M (MAR03259), EC 3.5.1.14
   26-hydroxycholesterol + NAD+ <-> H+ + NADH + 7alpha-hydroxycholest-4-en-3-one  (mitochondria)

173. Steroid Delta-Isomerase (MAR02881), EC 5.3.3.1
   NAD+ + 20-hydroxycholesterol <-> H+ + NADH + 7alpha-hydroxycholest-4-en-3-one  (mitochondria)
   Genes: HSD3B1 or HSD3B2
   Evidence: PMID 10599696, 11067870, 11454857, 1401999

174. 3Alpha-Hydroxysteroid 3-Dehydrogenase (Si-Specific) (MAR02895), EC 1.1.1.50
   5beta-cholestane-3alpha,7alpha-diol + 2 NADP+ <-> 2 H+ + 2 NADPH + 7alpha-hydroxycholest-4-en-3-one  (mitochondria)
   Evidence: PMID 11454857

175. MAR01785, EC 1.14.99.38
   cholesterol + H+ + NADPH + O2 -> 26-hydroxycholesterol + H2O + NADP+  (endoplasmic reticulum)
   Genes: CH25H
   Evidence: PMID 9852097

176. MAR01787
   26-hydroxycholesterol + NAD+ -> 7alpha-hydroxycholest-4-en-3-one + H+ + NADH  (endoplasmic reticulum) Closed in the default model.

177. Oxysterol 7Alpha-Hydroxylase (MAR01574)
   26-hydroxycholesterol + H+ + NADPH + O2 -> H2O + NADP+ + cholest-5-ene-3beta,7alpha,27-triol  (endoplasmic reticulum)
   Genes: CYP7B1 Closed in the default model.

178. MAR01786, EC 1.14.99.38
   cholesterol + H+ + NADPH + O2 -> 26-hydroxycholesterol + H2O + NADP+  (cytosol)
   Genes: CH25H
   Evidence: PMID 9852097

179. MAR01797, EC 1.14.13.-
   26-hydroxycholesterol + H+ + NADPH + O2 -> cholest-5-ene-3beta,7alpha,27-triol + H2O + NADP+  (cytosol)
   Genes: CYP2E1 or CYP27A1
   Evidence: PMID 11181760, 11067870, 11454857 Closed in the default model.

180. MAR01802, EC 1.14.13.-
   5beta-cholestan-3alpha,7alpha,12alpha-triol + H+ + NADPH + O2 -> 5beta-cholestane-3alpha,7alpha,12alpha,27-tetraol + H2O + NADP+  (mitochondria)
   Genes: CYP2E1 or CYP27A1
   Evidence: PMID 9660774, 9660774, 9210654 Closed in the default model.

181. MAR01810, EC 1.14.13.67
   5beta-cholestan-3alpha,7alpha,12alpha-triol + H+ + NADPH + O2 -> 5beta-cholestane-3alpha,7alpha,12alpha,25-tetrol + H2O + NADP+  (endoplasmic reticulum)
   Genes: CYP3A4
   Evidence: PMID 11454857, 9931427, 10706592

182. MAR01811, EC 1.14.13.15
   5beta-cholestane-3alpha,7alpha,12alpha,25-tetrol + H+ + NADPH + O2 -> 5beta-cholestane-3alpha,7alpha,12alpha,24s,25-pentol + H2O + NADP+  (endoplasmic reticulum)
   Genes: CYP27A1
   Evidence: PMID 11454857

183. MAR01813, EC 1.1.1.-
   3alpha,7alpha,12alpha,25-tetrahydroxy-5beta-cholestane-24-one + H+ + NADPH <-> 5beta-cholestane-3alpha,7alpha,12alpha,24s,25-pentol + NADP+  (endoplasmic reticulum)
   Genes: HSD17B14 or HSD3B7 or DHRS2 or HTATIP2 or RDH10 or MDH1B or RDH12 or CBR4 or CTBP1 or RDH13 or BDH2 or HSD11B1L or SDR9C7 or SDR16C5 or HSD11B2 or SDR42E2 or SDR42E1 or WWOX or AKR1C1 or ADH5 or AKR1B10 or HSD17B11 or AKR1C4 or HSD17B8 or AKR1B15 or RDH14
   Evidence: PMID 9931427, 10706592

184. MAR01831, EC 1.14.13.17
   cholate + H2O + NADP+ -> 3alpha,12alpha-dihydroxy-5beta-cholanate + H+ + NADPH + O2  (endoplasmic reticulum)
   Genes: CYP7A1
   Evidence: PMID 12393855, 11344576

185. MAR01833, EC 6.2.1.7
   3alpha,12alpha-dihydroxy-5beta-cholanate + ATP + CoA <-> AMP + deoxycholoyl-CoA + PPi  (endoplasmic reticulum)
   Genes: SLC27A5 or SLC27A2
   Evidence: PMID 6639941

186. UDP-Glucuronosyltransferase (UGT) ER (deoxycholic acid) (MAR12188), EC 2.4.1.17
   3alpha,12alpha-dihydroxy-5beta-cholanate + UDP-glucuronate -> UDP + Deoxycholic acid-24glucuronide, CDA-24G  (endoplasmic reticulum)
   Genes: UGT2B7 or UGT2A1
   Evidence: PMID 23756265, 21995321 Closed in the default model.

187. UDP-Glucuronosyltransferase (UGT) ER (deoxycholic acid) (MAR12192), EC 2.4.1.17
   3alpha,12alpha-dihydroxy-5beta-cholanate + UDP-glucuronate -> UDP + Deoxycholic acid-3glucuronide, CDA-3G  (endoplasmic reticulum)
   Genes: UGT2B7 or UGT2A1
   Evidence: PMID 23756265, 21995321 Closed in the default model.

188. MAR01840, EC 1.14.13.95
   H+ + lithocholate + NADPH + O2 -> 3alpha,12alpha-dihydroxy-5beta-cholanate + H2O + NADP+  (endoplasmic reticulum)
   Genes: CYP8B1
   Evidence: PMID 11980911 Closed in the default model.

189. MAR01842, EC 6.2.1.-, 2.3.1.65
   AMP + H+ + PPi + taurolithocholate -> ATP + lithocholate + taurine  (peroxisome)
   Genes: BAAT
   Evidence: PMID 11980911, 11980911 Closed in the default model.

190. MAR01846, EC 2.8.2.14
   glycolithocholate + PAPS -> H+ + PAP + sulfoglycolithocholate  (cytosol)
   Genes: SULT2A1 Closed in the default model.

191. MAR03908, EC 1.13.11.20
   cysteine + O2 -> 3-sulfinoalanine + 2 H+  (cytosol)
   Genes: CDO1
   Evidence: PMID 7524679

192. MAR03910, EC 4.1.1.15, 4.1.1.29
   3-sulfinoalanine + 2 H+ -> CO2 + hypotaurine  (cytosol)
   Genes: GAD1 or GAD2 or CSAD
   Evidence: PMID 1516767, 6128735, 6956856 Closed in the default model.

193. MAR08063
   2 3-sulfinoalanine + 2 H+ + O2 -> 2 L-cysteate  (cytosol) Closed in the default model.

194. MAR08065, EC 4.1.1.15, 4.1.1.29
   H+ + L-cysteate -> CO2 + taurine  (cytosol)
   Genes: GAD1 or GAD2 or CSAD Closed in the default model.

195. MAR04679, EC 1.13.11.19
   cysteamine + O2 -> H+ + hypotaurine  (cytosol)
   Genes: ADO
   Evidence: PMID 17153586, 17581819, 3657558

196. MAR08064
   2 3-sulfinoalanine + 2 H+ + O2 -> 2 L-cysteate  (mitochondria)

197. Cytochrome P450, Family 46, Subfamily A, Polypeptide 1 (MAR01571)
   cholesterol + H+ + NADPH + O2 -> H2O + NADP+ + 24-hydroxycholesterol  (endoplasmic reticulum)
   Genes: CYP46A1

198. Oxysterol 7-Alpha-Hydroxylase (MAR01569), EC 1.14.13.15
   H+ + NADPH + O2 + 24-hydroxycholesterol -> H2O + NADP+ + cholest-5-ene-3beta,7alpha,24(S)-triol  (endoplasmic reticulum)
   Genes: CYP39A1 Closed in the default model.

199. Formation of 7-Ketolithocholate (MAR10448)
   H+ + NADPH + O2 + Chenodeoxycholate -> 2 H2O + NADP+ + 7-Ketolithocholate  (cytosol)
   Evidence: PMID 11344576, 6631218

200. Formation of Ursodeoxycholate (MAR10449)
   H+ + NADPH + 7-Ketolithocholate -> NADP+ + ursodeoxycholate  (cytosol)
   Evidence: PMID 11344576, 6631218

201. Formation of Ursodeoxycholyl Coa (MAR10450)
   ATP + CoA + ursodeoxycholate -> AMP + PPi + Ursodeoxycholyl Coenzyme A  (cytosol)
   Evidence: PMID 11344576, 6631218 Closed in the default model.

202. Ursodeoxycholic acid sulfotransferase (MAR12305), EC 2.8.2.14
   PAPS + ursodeoxycholate -> H+ + PAP + Ursodeoxycholic acid 3-sulfate  (cytosol)
   Genes: SULT2A1
   Evidence: PMID 16949895, 19131563, 25210150

203. MAR10128
   ATP + CoA + ursodeoxycholate -> AMP + PPi + ursodeoxycholoyl-CoA  (cytosol)

204. MAR10129
   H2O + ursodeoxycholoyl-CoA -> CoA + H+ + ursodeoxycholate  (cytosol) Closed in the default model.

205. 3-dehydro-chenodehydroxycholic acid formation (MAR12146), EC 1.14.13.97
   H+ + NADPH + O2 + Chenodeoxycholate -> 2 H2O + NADP+ + 3-Dehydrochenodeoxychollyc acid; 7oxo-3alpha-hydroxy-5beta-cholan-24-oic acid  (cytosol)
   Genes: CYP3A4
   Evidence: PMID 15708356, 17263554 Closed in the default model.

206. UDP-Glucuronosyltransferase (UGT) (cholic acid) (MAR12168), EC 2.4.1.17
   cholate + UDP-glucuronate -> UDP + Cholic acid-24glucuronide, CA-24G  (endoplasmic reticulum)
   Genes: UGT2A1
   Evidence: PMID 10529008, 8244999, 21995321, 23756265 Closed in the default model.

207. UDP-Glucuronosyltransferase (UGT) cytosolic (chenodeoxycholic acid) (MAR12174), EC 2.4.1.17
   UDP-glucuronate + Chenodeoxycholate -> UDP + Chenodeoxycholic acid-24glucuronide, CDCA-24G  (cytosol)
   Genes: UGT2A3 or UGT2A1 or UGT1A3
   Evidence: PMID 17058234, 23756265, 25210150 Closed in the default model.

208. UDP-Glucuronosyltransferase (UGT) (chenodeoxycholic acid) (MAR12175), EC 2.4.1.17
   UDP-glucuronate + Chenodeoxycholate -> UDP + Chenodeoxycholic acid-24glucuronide, CDCA-24G  (endoplasmic reticulum)
   Genes: UGT2A3 or UGT2A1 or UGT1A3
   Evidence: PMID 17058234, 23756265, 25210150 Closed in the default model.

209. UDP-Glucuronosyltransferase (UGT) cytosolic (chenodeoxycholic acid) (MAR12178), EC 2.4.1.17
   UDP-glucuronate + Chenodeoxycholate -> UDP + Chenodeoxycholic acid-3glucuronide, CDCA-3G  (cytosol)
   Genes: UGT2A3 or UGT2B7 or UGT2A1
   Evidence: PMID 17058234, 23756265, 25210150, 16749861, 10529008 Closed in the default model.

210. UDP-Glucuronosyltransferase (UGT) ER (chenodeoxycholic acid) (MAR12179), EC 2.4.1.17
   UDP-glucuronate + Chenodeoxycholate -> UDP + Chenodeoxycholic acid-3glucuronide, CDCA-3G  (endoplasmic reticulum)
   Genes: UGT2A3 or UGT2B7 or UGT2A1
   Evidence: PMID 17058234, 23756265, 25210150, 16749861, 10529008 Closed in the default model.

211. Chenodeoxycholic acid 6alpha-hydroxylase (MAR12183), EC 1.14.13.97
   H+ + NADPH + O2 + Chenodeoxycholate -> H2O + NADP+ + Hyocholic acid; gamma-Muricholate  (cytosol)
   Genes: CYP3A4
   Evidence: PMID 10216279, 17263554 Closed in the default model.

212. UDP-Glucuronosyltransferase (UGT) cytosolic (hyocholic acid) (MAR12246), EC 2.4.1.17
   UDP-glucuronate + Hyocholic acid; gamma-Muricholate -> UDP + Hyocholic acid-24glucuronide, HCA-24G  (cytosol)
   Genes: UGT2A3 or UGT2B7 or UGT2A1
   Evidence: PMID 10529008, 8244999, 21995321, 23756265 Closed in the default model.

213. UDP-Glucuronosyltransferase (UGT) cytosolic (hyocholic acid) (MAR12250), EC 2.4.1.17
   UDP-glucuronate + Hyocholic acid; gamma-Muricholate -> UDP + Hyocholic acid-6glucuronide, HCA-6G  (cytosol)
   Genes: UGT2B4 or UGT2B7
   Evidence: PMID 10529008, 8244999, 23756265 Closed in the default model.

214. UDP-Glucuronosyltransferase (UGT) (hyocholic acid) (MAR12247), EC 2.4.1.17
   UDP-glucuronate + Hyocholic acid; gamma-Muricholate -> UDP + Hyocholic acid-24glucuronide, HCA-24G  (endoplasmic reticulum)
   Genes: UGT2A3 or UGT2B7 or UGT2A1
   Evidence: PMID 10529008, 8244999, 21995321, 23756265 Closed in the default model.

215. UDP-Glucuronosyltransferase (UGT) ER (hyocholic acid) (MAR12251), EC 2.4.1.17
   UDP-glucuronate + Hyocholic acid; gamma-Muricholate -> UDP + Hyocholic acid-6glucuronide, HCA-6G  (endoplasmic reticulum)
   Genes: UGT2B4 or UGT2B7
   Evidence: PMID 10529008, 8244999, 23756265 Closed in the default model.

216. UDP-Glucuronosyltransferase (UGT) (hyodeoxycholic acid) (MAR12255), EC 2.4.1.17
   UDP-glucuronate + hyodeoxycholate -> H+ + UDP + Hyodeoxycholic acid-24glucuronide, HDCA-24G  (endoplasmic reticulum)
   Genes: UGT2A3 or UGT2A1 or UGT1A3
   Evidence: PMID 10529008, 8244999, 21995321, 23756265 Closed in the default model.

217. UDP-Glucuronosyltransferase (UGT) ER (hyodeoxycholic acid) (MAR12259), EC 2.4.1.17
   UDP-glucuronate + hyodeoxycholate -> H+ + UDP + Hyodeoxycholic acid-6glucuronide, HDCA-6G  (endoplasmic reticulum)
   Genes: UGT2A3 or UGT2B4 or UGT2B7 or UGT2A1
   Evidence: PMID 10529008, 8244999, 23756265 Closed in the default model.

218. UDP-Glucuronosyltransferase (UGT) ER (lithocholic acid) (MAR12273), EC 2.4.1.17
   lithocholate + UDP-glucuronate -> UDP + Lithocholic acid-24glucuronide, CDCA-24G  (endoplasmic reticulum)
   Genes: UGT2A3 or UGT2B7 or UGT2A1 or UGT1A3
   Evidence: PMID 17058234, 23756265, 25210150 Closed in the default model.

219. UDP-Glucuronosyltransferase (UGT) ER (lithocholic acid) (MAR12277), EC 2.4.1.17
   lithocholate + UDP-glucuronate -> UDP + Lithocholic acid-3glucuronide, CDCA-3G  (endoplasmic reticulum)
   Genes: UGT2A3 or UGT2B7 or UGT2A1
   Evidence: PMID 17058234, 23756265, 25210150, 16749861, 10529008, 21995321 Closed in the default model.

220. Taurodeoxycholic acid sulfotransferase (MAR12293), EC 2.8.2.14
   PAPS + taurodeoxycholate -> H+ + PAP + Taurodeoxycholic acid 3-sulfate  (cytosol)
   Genes: SULT2A1
   Evidence: PMID 16949895, 19131563, 25210150 Closed in the default model.

221. MAR10080
   ATP + CoA + alpha-muricholic acid -> AMP + PPi + alpha-muricholoyl-CoA  (cytosol)
   Evidence: PMID 17404808, 19498215 Closed in the default model.

222. MAR10092
   H2O + alpha-muricholoyl-CoA -> CoA + H+ + alpha-muricholic acid  (cytosol)
   Evidence: PMID 12810727, 6884990 Closed in the default model.

223. MAR10094, EC 6.2.1.7
   ATP + CoA + beta-muricholic acid -> AMP + PPi + beta-muricholoyl-CoA  (cytosol)
   Evidence: PMID 12810727, 6884990 Closed in the default model.

224. MAR10095
   H2O + beta-muricholoyl-CoA -> CoA + H+ + beta-muricholic acid  (cytosol)
   Evidence: PMID 12810727, 6884990 Closed in the default model.

225. MAR10097, EC 6.2.1.7
   ATP + CoA + omega-muricholic acid -> AMP + PPi + omega-muricholoyl-CoA  (cytosol)
   Evidence: PMID 12810727, 6884990 Closed in the default model.

226. MAR10098
   H2O + omega-muricholoyl-CoA -> CoA + H+ + omega-muricholic acid  (cytosol)
   Evidence: PMID 12810727, 6884990 Closed in the default model.

227. MAR10105, EC 6.2.1.7
   ATP + CoA + hyocholic acid -> AMP + PPi + hyocholoyl-CoA  (cytosol)
   Evidence: PMID 12810727, 6884990 Closed in the default model.

228. MAR10106
   H2O + hyocholoyl-CoA -> CoA + H+ + hyocholic acid  (cytosol)
   Evidence: PMID 12810727, 6884990 Closed in the default model.

229. MAR10111, EC 6.2.1.7
   ATP + CoA + dehydrocholic acid -> AMP + PPi + dehydrocholoyl-CoA  (cytosol)
   Evidence: PMID 12810727, 6884990 Closed in the default model.

230. MAR10112
   H2O + dehydrocholoyl-CoA -> CoA + H+ + dehydrocholic acid  (cytosol)
   Evidence: PMID 12810727, 6884990 Closed in the default model.